glycerol degradation I in an organism or community that the file does not name
Subsystem of F_ich_giusi (klamt-lab/SACA_calculations), a genome-scale metabolic model of an organism or community that the file does not name. It holds 1 reaction.
The model file names no subsystems; reactions are grouped by the subsystem or pathway that their identifiers have in BiGG, VMH, KEGG or MetaCyc, so a group may be only a fragment of its pathway.

Boundary reactions, extracellular space, leaves the system: Glycerol.